blankName (saracardoso/Metabolic_Models): Drug metabolism (part 3 of 4)
Organism: Homo sapiens
572 reactions and 55 genes.

286. conjugation of cyclosporine with sulphate for excretion in hepatocytes
   PAPS + cyclosporine -> H+ + PAP + cyclosporine-sulphate  (cytosol)
   Evidence: PMID 8361996 Closed in the default model.

287. efflux of cyclosporine-sulphate into bile
   ATP [cytosol] + H2O [cytosol] + cyclosporine-sulphate [cytosol] -> ADP [cytosol] + H+ [cytosol] + Pi [cytosol] + cyclosporine-sulphate [extracellular]
   Evidence: PMID 8361996, 8595701, 3276417, 1788988 Closed in the default model.

288. efflux of cyclosporine-sulphate into hepatic vein
   cyclosporine-sulphate [cytosol] -> cyclosporine-sulphate [extracellular]
   Evidence: PMID 8361996, 8595701, 3276417, 1788988 Closed in the default model.

289. sulphation of thiomethyl-acetaminophen conjugate in hepatocytes
   PAPS + thiomethyl-conjugate-acetaminophen -> H+ + PAP + sulphate-conjugate of thiomethyl-acetaminophen  (cytosol)
   Evidence: PMID 1026559 Closed in the default model.

290. efflux of sulphate-thiomethyl-acetaminophen conjugate into hepatic vein
   ATP [cytosol] + H2O [cytosol] + sulphate-conjugate of thiomethyl-acetaminophen [cytosol] -> ADP [cytosol] + H+ [cytosol] + Pi [cytosol] + sulphate-conjugate of thiomethyl-acetaminophen [extracellular]
   Evidence: PMID 1026559, 11215692 Closed in the default model.

291. sulphation of thiomethyl-sulphoxide-conjugate of acetaminophen in hepatocytes
   PAPS + thiomethyl-sulphoxide-conjugate-acetaminophen -> H+ + PAP + thiomethyl-sulphoxide-acetaminophen-sulphate  (cytosol)
   Evidence: PMID 1026559 Closed in the default model.

292. efflux of thiomethyl-sulphoxide-acetaminophen-sulphate into hepatic vein
   ATP [cytosol] + H2O [cytosol] + thiomethyl-sulphoxide-acetaminophen-sulphate [cytosol] -> ADP [cytosol] + H+ [cytosol] + Pi [cytosol] + thiomethyl-sulphoxide-acetaminophen-sulphate [extracellular]
   Evidence: PMID 1026559, 11215692 Closed in the default model.

293. oxidation of tacrolimus in hepatocytes, EC 1.14.13.-, 1.14.14.1
   H+ + NADPH + O2 + Tacrolimus -> H2O + NADP+ + 12-HT or M-VI, 12-hydroxy tacrolimus  (endoplasmic reticulum)
   Genes: CYP3A5 or CYP3A4
   Evidence: PMID 16501005, 12190331, 7536652, 1382896, 17965516 Closed in the default model.

294. 12HTACRitr
   12-HT or M-VI, 12-hydroxy tacrolimus [endoplasmic reticulum] -> 12-HT or M-VI, 12-hydroxy tacrolimus [cytosol] Closed in the default model.

295. efflux of 12-hydroxy tacrolimus into intestinal lumen by ABC transporter
   ATP [cytosol] + H2O [cytosol] + 12-HT or M-VI, 12-hydroxy tacrolimus [cytosol] -> ADP [cytosol] + H+ [cytosol] + Pi [cytosol] + 12-HT or M-VI, 12-hydroxy tacrolimus [extracellular]
   Evidence: PMID 12190331 Closed in the default model.

296. exit of 12-hydroxy tacrolimus into portal blood
   12-HT or M-VI, 12-hydroxy tacrolimus [cytosol] -> 12-HT or M-VI, 12-hydroxy tacrolimus [extracellular]
   Evidence: PMID 12676880, 8732283, 12676880 Closed in the default model.

297. demethylation of 13-O-desmethyl-tacrolimus to 13,31-O-Didesmethyl-tacrolimus in hepatocytes
   H+ + SAH + 13-O-desmethyl tacrolimus, 13-DMT or M-I -> SAM + 13,31-O-Didesmethyl-tacrolimus  (endoplasmic reticulum)
   Evidence: PMID 12190331, 7536652, 17965516 Closed in the default model.

298. 13HTACRitr
   13,31-O-Didesmethyl-tacrolimus [endoplasmic reticulum] -> 13,31-O-Didesmethyl-tacrolimus [cytosol] Closed in the default model.

299. efflux of 13,31-O-Didesmethyl-tacrolimus into bile
   ATP [cytosol] + H2O [cytosol] + 13,31-O-Didesmethyl-tacrolimus [cytosol] -> ADP [cytosol] + H+ [cytosol] + Pi [cytosol] + 13,31-O-Didesmethyl-tacrolimus [extracellular]
   Evidence: PMID 10348790, 17965516, 12190331, 7534100 Closed in the default model.

300. exit of 13,31-O-Didesmethyl-tacrolimus into hepatic vein
   13,31-O-Didesmethyl-tacrolimus [cytosol] -> 13,31-O-Didesmethyl-tacrolimus [extracellular]
   Evidence: PMID 10348790, 17965516, 12190331, 7534100 Closed in the default model.

301. demethylation of 31-O-desmethyl-tacrolimus to 13,31-O-Didesmethyl-tacrolimus in hepatocytes
   H+ + SAH + 31-DMT or M-II, 31-O-desmethyl tacrolimus -> SAM + 13,31-O-Didesmethyl-tacrolimus  (endoplasmic reticulum)
   Evidence: PMID 12190331, 7536652, 17965516 Closed in the default model.

302. demthylation of tacrolimus to 13-O-desmethyl tacrolimus in hepatocytes
   H+ + SAH + Tacrolimus -> SAM + 13-O-desmethyl tacrolimus, 13-DMT or M-I  (endoplasmic reticulum)
   Evidence: PMID 16501005, 12190331, 7536652, 1382896 Closed in the default model.

303. demthylation of 13-O-desmethyl tacrolimus to 13,15-O-didesmethyl tacrolimus in hepatocytes
   H+ + SAH + 13-O-desmethyl tacrolimus, 13-DMT or M-I -> SAM + 13,15-O-didesmethyl tacrolimus  (endoplasmic reticulum)
   Evidence: PMID 16501005, 12190331, 7536652, 1382896 Closed in the default model.

304. 1513TACRitr
   13,15-O-didesmethyl tacrolimus [endoplasmic reticulum] -> 13,15-O-didesmethyl tacrolimus [cytosol] Closed in the default model.

305. efflux of 13,15-O-didesmethyl tacrolimus into intestinal lumen by ABC transporter
   ATP [cytosol] + H2O [cytosol] + 13,15-O-didesmethyl tacrolimus [cytosol] -> ADP [cytosol] + H+ [cytosol] + Pi [cytosol] + 13,15-O-didesmethyl tacrolimus [extracellular]
   Evidence: PMID 12190331 Closed in the default model.

306. exit of 13,15-O-didesmethyl tacrolimus into portal blood
   13,15-O-didesmethyl tacrolimus [cytosol] -> 13,15-O-didesmethyl tacrolimus [extracellular]
   Evidence: PMID 12676880, 8732283, 12676880 Closed in the default model.

307. 13DMTitr
   13-O-desmethyl tacrolimus, 13-DMT or M-I [endoplasmic reticulum] -> 13-O-desmethyl tacrolimus, 13-DMT or M-I [cytosol] Closed in the default model.

308. efflux of 13-O-desmethyl tacrolimus into intestinal lumen by ABC transporter
   ATP [cytosol] + H2O [cytosol] + 13-O-desmethyl tacrolimus, 13-DMT or M-I [cytosol] -> ADP [cytosol] + H+ [cytosol] + Pi [cytosol] + 13-O-desmethyl tacrolimus, 13-DMT or M-I [extracellular]
   Evidence: PMID 12190331 Closed in the default model.

309. exit of 13-O-desmethyl tacrolimus into portal blood
   13-O-desmethyl tacrolimus, 13-DMT or M-I [cytosol] -> 13-O-desmethyl tacrolimus, 13-DMT or M-I [extracellular]
   Evidence: PMID 12676880, 8732283, 12676880 Closed in the default model.

310. oxidation of 4-OH-midazolam to 1,4-Dihydroxy-midazolam in hepatocytes, EC 1.14.13.-, 1.14.14.1
   H+ + NADPH + O2 + 4-OH-midazolam -> H2O + NADP+ + 1,4-Dihydroxy-midazolam  (endoplasmic reticulum)
   Genes: CYP3A5 or CYP3A4
   Evidence: PMID 8689807, 3196361, 8185679, 18256203, 17635335 Closed in the default model.

311. 14HMDZitr
   1,4-Dihydroxy-midazolam [endoplasmic reticulum] -> 1,4-Dihydroxy-midazolam [cytosol] Closed in the default model.

312. efflux of 1,4-Dihydroxy-midazolam into hepatic vein
   1,4-Dihydroxy-midazolam [cytosol] -> 1,4-Dihydroxy-midazolam [extracellular]
   Evidence: PMID 18256203, 7199324 Closed in the default model.

313. oxidation of 1-OH-midazolam to 1,4-Dihydroxy-midazolam in hepatocytes, EC 1.14.13.-, 1.14.14.1
   H+ + NADPH + O2 + 1'-OH-midazolam -> H2O + NADP+ + 1,4-Dihydroxy-midazolam  (endoplasmic reticulum)
   Genes: CYP3A5 or CYP3A4
   Evidence: PMID 8689807, 3196361, 8185679, 18256203, 17635335 Closed in the default model.

314. demthylation of 15-O-desmethyl tacrolimus to 13,15-O-didesmethyl tacrolimus in hepatocytes
   H+ + SAH + 15-DMT or M-III, 15-O-desmethyl tacrolimus -> SAM + 13,15-O-didesmethyl tacrolimus  (endoplasmic reticulum)
   Evidence: PMID 12190331, 7536652, 17965516 Closed in the default model.

315. demethylation of 15-O-desmethyl tacrolimus to 15, 31-O-Didesmethyl-tacrolimus in hepatocytes
   H+ + SAH + 15-DMT or M-III, 15-O-desmethyl tacrolimus -> SAM + 15,31-O-Didesmethyl-tacrolimus  (endoplasmic reticulum)
   Evidence: PMID 12190331, 7536652, 17965516 Closed in the default model.

316. 1531TACRitr
   15,31-O-Didesmethyl-tacrolimus [endoplasmic reticulum] -> 15,31-O-Didesmethyl-tacrolimus [cytosol] Closed in the default model.

317. efflux of 15, 31-O-Didesmethyl-tacrolimus into bile
   ATP [cytosol] + H2O [cytosol] + 15,31-O-Didesmethyl-tacrolimus [cytosol] -> ADP [cytosol] + H+ [cytosol] + Pi [cytosol] + 15,31-O-Didesmethyl-tacrolimus [extracellular]
   Evidence: PMID 10348790, 17965516, 12190331, 7534100 Closed in the default model.

318. exit of 15, 31-O-Didesmethyl-tacrolimus into hepatic vein
   15,31-O-Didesmethyl-tacrolimus [cytosol] -> 15,31-O-Didesmethyl-tacrolimus [extracellular]
   Evidence: PMID 10348790, 17965516, 12190331, 7534100 Closed in the default model.

319. demethylation of 31-O-desmethyl tacrolimus to 15, 31-O-Didesmethyl-tacrolimus in hepatocytes
   H+ + SAH + 31-DMT or M-II, 31-O-desmethyl tacrolimus -> SAM + 15,31-O-Didesmethyl-tacrolimus  (endoplasmic reticulum)
   Evidence: PMID 12190331, 7536652, 17965516 Closed in the default model.

320. demethylation of tacrolimus to 15-O-desmethyl tacrolimus in hepatocytes
   H+ + SAH + Tacrolimus -> SAM + 15-DMT or M-III, 15-O-desmethyl tacrolimus  (endoplasmic reticulum)
   Evidence: PMID 16501005, 12190331, 7536652, 1382896 Closed in the default model.

321. 15DMTitr
   15-DMT or M-III, 15-O-desmethyl tacrolimus [endoplasmic reticulum] -> 15-DMT or M-III, 15-O-desmethyl tacrolimus [cytosol] Closed in the default model.

322. efflux of 15-O-desmethyl tacrolimus into intestinal lumen by ABC transporter
   ATP [cytosol] + H2O [cytosol] + 15-DMT or M-III, 15-O-desmethyl tacrolimus [cytosol] -> ADP [cytosol] + H+ [cytosol] + Pi [cytosol] + 15-DMT or M-III, 15-O-desmethyl tacrolimus [extracellular]
   Evidence: PMID 12190331 Closed in the default model.

323. exit of 15-O-desmethyl tacrolimus into portal blood
   15-DMT or M-III, 15-O-desmethyl tacrolimus [cytosol] -> 15-DMT or M-III, 15-O-desmethyl tacrolimus [extracellular]
   Evidence: PMID 12676880, 8732283, 12676880 Closed in the default model.

324. glucuronidation of 1-OH-midazolam in enterocytes
   UDP-glucuronate + 1'-OH-midazolam -> H+ + UDP + 1'-OH-midazolam-glucuronide  (endoplasmic reticulum)
   Genes: UGT2B4 or UGT2B7 or UGT1A4
   Evidence: PMID 17998299 Closed in the default model.

325. 1HMDGLUCitr
   1'-OH-midazolam-glucuronide [endoplasmic reticulum] -> 1'-OH-midazolam-glucuronide [cytosol] Closed in the default model.

326. oxidation of midazolam to 1-OH-midazolam in hepatocytes, EC 1.14.13.-, 1.14.14.1
   H+ + NADPH + O2 + Midazolam -> H2O + NADP+ + 1'-OH-midazolam  (endoplasmic reticulum)
   Genes: CYP3A5 or CYP3A4
   Evidence: PMID 8689807, 3196361, 8185679, 18256203, 17635335 Closed in the default model.

327. 1OHMDZitr
   1'-OH-midazolam [endoplasmic reticulum] -> 1'-OH-midazolam [cytosol] Closed in the default model.

328. efflux of 1-OH-midazolam into portal blood
   1'-OH-midazolam [cytosol] -> 1'-OH-midazolam [extracellular]
   Evidence: PMID 17498391 Closed in the default model.

329. demethylation of tacrolimus to 31-O-desmethyl tacrolimus in hepatocytes
   H+ + SAH + Tacrolimus -> SAM + 31-DMT or M-II, 31-O-desmethyl tacrolimus  (endoplasmic reticulum)
   Evidence: PMID 16501005, 12190331, 7536652, 1382896 Closed in the default model.

330. 31DMTitr
   31-DMT or M-II, 31-O-desmethyl tacrolimus [endoplasmic reticulum] -> 31-DMT or M-II, 31-O-desmethyl tacrolimus [cytosol] Closed in the default model.

331. efflux of 31-O-desmethyl tacrolimus into intestinal lumen by ABC transporter
   ATP [cytosol] + H2O [cytosol] + 31-DMT or M-II, 31-O-desmethyl tacrolimus [cytosol] -> ADP [cytosol] + H+ [cytosol] + Pi [cytosol] + 31-DMT or M-II, 31-O-desmethyl tacrolimus [extracellular]
   Evidence: PMID 12190331 Closed in the default model.

332. exit of 31-O-desmethyl tacrolimus into portal blood
   31-DMT or M-II, 31-O-desmethyl tacrolimus [cytosol] -> 31-DMT or M-II, 31-O-desmethyl tacrolimus [extracellular]
   Evidence: PMID 12676880, 8732283, 12676880 Closed in the default model.

333. formation of 3,5-dihydrodoil simvastatin, EC 1.14.13.-, 1.14.14.1
   H+ + NADPH + O2 + simvastatin lactone form -> NADP+ + 3',5'-dihydrodiol-simvastatin-lactone form  (endoplasmic reticulum)
   Genes: CYP2D6 or CYP3A5 or CYP2C8 or CYP3A4
   Evidence: PMID 9321523 Closed in the default model.

334. 35DSMVitr
   3',5'-dihydrodiol-simvastatin-lactone form [endoplasmic reticulum] -> 3',5'-dihydrodiol-simvastatin-lactone form [cytosol] Closed in the default model.

335. efflux of 3,5-dihydrodiol-simvastatin-lactone form into bile
   ATP [cytosol] + H2O [cytosol] + 3',5'-dihydrodiol-simvastatin-lactone form [cytosol] -> ADP [cytosol] + H+ [cytosol] + Pi [cytosol] + 3',5'-dihydrodiol-simvastatin-lactone form [extracellular] Closed in the default model.

336. conversion of 3-hydroxy-lovastatin lactone to acid form, EC 3.1.1.2
   H2O + 3''-hydroxy-lovastatin lactone form -> H+ + 3''-hydroxy-lovastatin acid form  (cytosol)
   Genes: PON3
   Evidence: PMID 1929403 Closed in the default model.

337. release of 3-hydroxy-lovastatin acid form into bile
   ATP [cytosol] + H2O [cytosol] + 3''-hydroxy-lovastatin acid form [cytosol] -> ADP [cytosol] + H+ [cytosol] + Pi [cytosol] + 3''-hydroxy-lovastatin acid form [extracellular]
   Evidence: PMID 1929403 Closed in the default model.

338. conversion of 3-hydroxy simvastatin lactone to acid form, EC 3.1.1.2
   H2O + 3'-hydroxy-simvastatin-lactone form -> H+ + 3'-hydroxy-simvastatin-acid form  (cytosol)
   Genes: PON3
   Evidence: PMID 1976071, 9321523 Closed in the default model.

339. efflux of 3-hydroxy-simvastatin-acid form into bile
   ATP [cytosol] + H2O [cytosol] + 3'-hydroxy-simvastatin-acid form [cytosol] -> ADP [cytosol] + H+ [cytosol] + Pi [cytosol] + 3'-hydroxy-simvastatin-acid form [extracellular] Closed in the default model.

340. acid catalyzed rearrangement of 6-beta-hydroxy-simvastatin to 3-hydroxy simvastatin, EC 1.14.13.-, 1.14.14.1
   6'-beta-hydroxy simvastatin lactone -> 3'-hydroxy-simvastatin-lactone form  (endoplasmic reticulum)
   Genes: CYP2D6 or CYP3A5 or CYP2C8 or CYP3A4
   Evidence: PMID 9321523, 9804052, 1976071, 1971563, 15998357, 9217719, 16388406 Closed in the default model.

341. 3HSMVitr
   3'-hydroxy-simvastatin-lactone form [endoplasmic reticulum] -> 3'-hydroxy-simvastatin-lactone form [cytosol] Closed in the default model.

342. oxidation of acetaminophen to 3-OH-acetaminophen in hepatocytes, EC 1.14.13.-
   H+ + NADPH + O2 + acetaminophen/paracetamol -> H2O + NADP+ + 3-hydroxy-acetaminophen  (endoplasmic reticulum)
   Genes: CYP2E1 or CYP2A6
   Evidence: PMID 11095574 Closed in the default model.

343. excretion of 4-beta-OH-gliclazide into bile
   ATP [cytosol] + H2O [cytosol] + 4-beta-OH-gliclazide [cytosol] -> ADP [cytosol] + H+ [cytosol] + Pi [cytosol] + 4-beta-OH-gliclazide [extracellular]
   Evidence: PMID 1794262 Closed in the default model.

344. oxidation of gliclazide to 4-beta-OH-gliclazide in hepatocytes
   H+ + NADPH + O2 + Gliclazide -> H2O + NADP+ + 4-beta-OH-gliclazide  (endoplasmic reticulum)
   Evidence: PMID 18204476, 1794262, 17517049, 8825191, 3984386 Closed in the default model.

345. 4BHGLZitr
   4-beta-OH-gliclazide [endoplasmic reticulum] -> 4-beta-OH-gliclazide [cytosol] Closed in the default model.

346. excretion of 4-beta-OH-gliclazide into hepatic vein
   4-beta-OH-gliclazide [cytosol] -> 4-beta-OH-gliclazide [extracellular]
   Evidence: PMID 8825191 Closed in the default model.

347. efflux of 4-OH-midazolam-glucuronide into hepatic vein
   4-OH-midazolam-glucuronide [cytosol] -> 4-OH-midazolam-glucuronide [extracellular]
   Evidence: PMID 18256203, 7199324 Closed in the default model.

348. glucuronidation of 4-OH-midazolam in enterocytes
   UDP-glucuronate + 4-OH-midazolam -> H+ + UDP + 4-OH-midazolam-glucuronide  (endoplasmic reticulum)
   Genes: UGT2B4 or UGT2B7 or UGT1A4
   Evidence: PMID 8689807, 3196361, 8185679, 18256203, 17998299 Closed in the default model.

349. 4HMDGLUCitr
   4-OH-midazolam-glucuronide [endoplasmic reticulum] -> 4-OH-midazolam-glucuronide [cytosol] Closed in the default model.

350. oxidation of midazolam to 4-OH-midazolam in hepatocytes, EC 1.14.13.-, 1.14.14.1
   H+ + NADPH + O2 + Midazolam -> H2O + NADP+ + 4-OH-midazolam  (endoplasmic reticulum)
   Genes: CYP3A5 or CYP3A4
   Evidence: PMID 8689807, 3196361, 8185679, 18256203, 17635335 Closed in the default model.

351. 4OHMDZitr
   4-OH-midazolam [endoplasmic reticulum] -> 4-OH-midazolam [cytosol] Closed in the default model.

352. efflux of 4-OH-midazolam into hepatic vein
   4-OH-midazolam [cytosol] -> 4-OH-midazolam [extracellular]
   Evidence: PMID 18256203, 7199324 Closed in the default model.

353. excretion of 6-alpha-OH-gliclazide into bile
   ATP [cytosol] + H2O [cytosol] + 6-alpha-OH-gliclazide [cytosol] -> ADP [cytosol] + H+ [cytosol] + Pi [cytosol] + 6-alpha-OH-gliclazide [extracellular]
   Evidence: PMID 1794262 Closed in the default model.

354. oxidation of gliclazide to 6-alpha-OH-gliclazide in hepatocytes
   H+ + NADPH + O2 + Gliclazide -> H2O + NADP+ + 6-alpha-OH-gliclazide  (endoplasmic reticulum)
   Evidence: PMID 18204476, 1794262, 17517049, 8825191, 3984386 Closed in the default model.

355. 6AHGLZitr
   6-alpha-OH-gliclazide [endoplasmic reticulum] -> 6-alpha-OH-gliclazide [cytosol] Closed in the default model.

356. excretion of 6-alpha-OH-gliclazide into hepatic vein
   6-alpha-OH-gliclazide [cytosol] -> 6-alpha-OH-gliclazide [extracellular]
   Evidence: PMID 8825191 Closed in the default model.

357. excretion of 6-beta-OH-gliclazide into bile
   ATP [cytosol] + H2O [cytosol] + 6-beta-OH-gliclazide [cytosol] -> ADP [cytosol] + H+ [cytosol] + Pi [cytosol] + 6-beta-OH-gliclazide [extracellular]
   Evidence: PMID 1794262 Closed in the default model.

358. excretion of 6-beta-OH-gliclazide-glucuronide into bile
   ATP [cytosol] + H2O [cytosol] + 6-beta-OH-gliclazide-glucuronide [cytosol] -> ADP [cytosol] + H+ [cytosol] + Pi [cytosol] + 6-beta-OH-gliclazide-glucuronide [extracellular]
   Evidence: PMID 1794262 Closed in the default model.

359. glucuronidation of 6-beta-OH-gliclazide-glucuronide in hepatocytes
   UDP-glucuronate + 6-beta-OH-gliclazide -> H+ + UDP + 6-beta-OH-gliclazide-glucuronide  (endoplasmic reticulum)
   Evidence: PMID 3984386 Closed in the default model.

360. 6BHGLZGLCitr
   6-beta-OH-gliclazide-glucuronide [endoplasmic reticulum] -> 6-beta-OH-gliclazide-glucuronide [cytosol] Closed in the default model.

361. excretion of 6-beta-OH-gliclazide-glucuronide into hepatic vein
   6-beta-OH-gliclazide-glucuronide [cytosol] -> 6-beta-OH-gliclazide-glucuronide [extracellular]
   Evidence: PMID 8825191 Closed in the default model.

362. oxidation of gliclazide to 6-beta-OH-gliclazide in hepatocytes, EC 1.14.13.-, 1.14.14.1
   H+ + NADPH + O2 + Gliclazide -> H2O + NADP+ + 6-beta-OH-gliclazide  (endoplasmic reticulum)
   Genes: CYP2D6 or CYP2C9 or CYP2C8 or CYP2C19
   Evidence: PMID 18204476, 1794262, 17517049, 8825191, 3984386 Closed in the default model.

363. 6BHGLZitr
   6-beta-OH-gliclazide [endoplasmic reticulum] -> 6-beta-OH-gliclazide [cytosol] Closed in the default model.

364. excretion of 6-beta-OH-gliclazide into hepatic vein
   6-beta-OH-gliclazide [cytosol] -> 6-beta-OH-gliclazide [extracellular]
   Evidence: PMID 8825191 Closed in the default model.

365. oxidation of 6-exomethylene simvastatin to 6-beta-hydroxy carboxy simvastatin lactone form, EC 1.14.13.-, 1.14.14.1
   NADPH + 2 O2 + 6'-exomethylene-simvastatin-lactone form -> H2O2 + NADP+ + 6'-beta-carboxy-simvastatin-lactone form  (endoplasmic reticulum)
   Genes: CYP2D6 or CYP3A5 or CYP2C8 or CYP3A4
   Evidence: PMID 9321523, 9804052, 1976071, 1971563, 15998357, 9217719, 16388406 Closed in the default model.

366. oxidation of 6-exomethylene simvastatin to 6-beta-hydroxy methyl simvastatin, EC 1.14.13.-, 1.14.14.1
   H+ + H2O + NADPH + O2 + 6'-exomethylene-simvastatin-lactone form -> H2O2 + NADP+ + 6'-beta-hydroxy-methyl-simvastatin-lactone form  (endoplasmic reticulum)
   Genes: CYP2D6 or CYP3A5 or CYP2C8 or CYP3A4
   Evidence: PMID 9321523, 9804052, 1976071, 1971563, 15998357, 9217719, 16388406 Closed in the default model.

367. conversion of 6-beta-hydroxy simvastatin lactone to acid form, EC 3.1.1.2
   H2O + 6'-beta-hydroxy simvastatin lactone -> H+ + 6'-beta-hydroxy simvastatin acid  (cytosol)
   Genes: PON3
   Evidence: PMID 1976071, 9321523 Closed in the default model.

368. efflux of 6-beta-hydroxy simvastatin acid into bile
   ATP [cytosol] + H2O [cytosol] + 6'-beta-hydroxy simvastatin acid [cytosol] -> ADP [cytosol] + H+ [cytosol] + Pi [cytosol] + 6'-beta-hydroxy simvastatin acid [extracellular] Closed in the default model.

369. oxidation of simvastatin to 6-beta-hydroxy simvastatin, EC 1.14.13.-, 1.14.14.1
   H+ + NADPH + O2 + simvastatin lactone form -> H2O + NADP+ + 6'-beta-hydroxy simvastatin lactone  (endoplasmic reticulum)
   Genes: CYP2D6 or CYP3A5 or CYP2C8 or CYP3A4
   Evidence: PMID 9321523, 9804052, 1976071, 1971563, 15998357, 9217719, 16388406 Closed in the default model.

370. 6HSMVitr
   6'-beta-hydroxy simvastatin lactone [endoplasmic reticulum] -> 6'-beta-hydroxy simvastatin lactone [cytosol] Closed in the default model.

371. oxidation of simvastatin to 6-exomethylene lactone form, EC 1.14.13.-, 1.14.14.1
   H+ + NADPH + O2 + simvastatin lactone form -> 2 H2O + NADP+ + 6'-exomethylene-simvastatin-lactone form  (endoplasmic reticulum)
   Genes: CYP2D6 or CYP3A5 or CYP2C8 or CYP3A4
   Evidence: PMID 9321523, 9804052, 1976071, 1971563, 15998357, 9217719, 16388406 Closed in the default model.

372. excretion of 7-alpha-OH-gliclazide into bile
   ATP [cytosol] + H2O [cytosol] + 7-alpha-OH-gliclazide [cytosol] -> ADP [cytosol] + H+ [cytosol] + Pi [cytosol] + 7-alpha-OH-gliclazide [extracellular]
   Evidence: PMID 1794262 Closed in the default model.

373. oxidation of gliclazide to 7-alpha-OH-gliclazide in hepatocytes
   H+ + NADPH + O2 + Gliclazide -> H2O + NADP+ + 7-alpha-OH-gliclazide  (endoplasmic reticulum)
   Evidence: PMID 18204476, 1794262, 17517049, 8825191, 3984386 Closed in the default model.

374. 7AHGLZitr
   7-alpha-OH-gliclazide [endoplasmic reticulum] -> 7-alpha-OH-gliclazide [cytosol] Closed in the default model.

375. excretion of 7-alpha-OH-gliclazide into hepatic vein
   7-alpha-OH-gliclazide [cytosol] -> 7-alpha-OH-gliclazide [extracellular]
   Evidence: PMID 8825191 Closed in the default model.

376. excretion of 7-beta-OH-gliclazide into bile
   ATP [cytosol] + H2O [cytosol] + 7-beta-OH-gliclazide [cytosol] -> ADP [cytosol] + H+ [cytosol] + Pi [cytosol] + 7-beta-OH-gliclazide [extracellular]
   Evidence: PMID 1794262 Closed in the default model.

377. excretion of 7-beta-OH-gliclazide-glucuronide into bile
   ATP [cytosol] + H2O [cytosol] + 7-beta-OH-gliclazide-glucuronide [cytosol] -> ADP [cytosol] + H+ [cytosol] + Pi [cytosol] + 7-beta-OH-gliclazide-glucuronide [extracellular]
   Evidence: PMID 1794262 Closed in the default model.

378. glucuronidation of 7-beta-OH-gliclazide-glucuronide in hepatocytes
   UDP-glucuronate + 7-beta-OH-gliclazide -> H+ + UDP + 7-beta-OH-gliclazide-glucuronide  (endoplasmic reticulum)
   Evidence: PMID 3984386 Closed in the default model.

379. 7BHGLZGLCitr
   7-beta-OH-gliclazide-glucuronide [endoplasmic reticulum] -> 7-beta-OH-gliclazide-glucuronide [cytosol] Closed in the default model.

380. excretion of 7-beta-OH-gliclazide-glucuronide into hepatic vein
   7-beta-OH-gliclazide-glucuronide [cytosol] -> 7-beta-OH-gliclazide-glucuronide [extracellular]
   Evidence: PMID 8825191 Closed in the default model.

381. oxidation of gliclazide to 7-beta-OH-gliclazide in hepatocytes, EC 1.14.13.-, 1.14.14.1
   H+ + NADPH + O2 + Gliclazide -> H2O + NADP+ + 7-beta-OH-gliclazide  (endoplasmic reticulum)
   Genes: CYP2C9 or CYP2C8 or CYP2C19
   Evidence: PMID 18204476, 1794262, 17517049, 8825191, 3984386 Closed in the default model.

382. 7BHGLZitr
   7-beta-OH-gliclazide [endoplasmic reticulum] -> 7-beta-OH-gliclazide [cytosol] Closed in the default model.

383. excretion of 7-beta-OH-gliclazide into hepatic vein
   7-beta-OH-gliclazide [cytosol] -> 7-beta-OH-gliclazide [extracellular]
   Evidence: PMID 8825191 Closed in the default model.

384. efflux of acetaminophen by P-gp from the enterocytes into lumen, EC 3.6.3.44
   ATP [cytosol] + H2O [cytosol] + acetaminophen/paracetamol [cytosol] -> ADP [cytosol] + H+ [cytosol] + Pi [cytosol] + acetaminophen/paracetamol [extracellular]
   Genes: ABCB1
   Evidence: PMID 16930294, 20955690

385. uptake of acetaminophen by enterocytes
   acetaminophen/paracetamol [extracellular] <-> acetaminophen/paracetamol [cytosol]
   Evidence: PMID 8165189, 34689

386. ACMPitr
   acetaminophen/paracetamol [cytosol] -> acetaminophen/paracetamol [endoplasmic reticulum] Closed in the default model.

387. glucuronidation of acetaminophen in hepatocytes, EC 2.4.1.17
   UDP-glucuronate + acetaminophen/paracetamol -> H+ + UDP + Acetaminophen glucuronide  (endoplasmic reticulum)
   Genes: UGT1A6 or UGT1A9 or UGT1A1
   Evidence: PMID 11714888, 11215692 Closed in the default model.

388. ACMPGLUitr
   Acetaminophen glucuronide [endoplasmic reticulum] -> Acetaminophen glucuronide [cytosol] Closed in the default model.

389. efflux of acetaminophen-glucuronide-conjugate from enterocytes into portal blood
   ATP [cytosol] + H2O [cytosol] + Acetaminophen glucuronide [cytosol] -> ADP [cytosol] + H+ [cytosol] + Pi [cytosol] + Acetaminophen glucuronide [extracellular]
   Genes: ABCC3 Closed in the default model.

390. uptake of acetaminophen-glucuronide-conjugate by the hepatocytes
   ATP [cytosol] + H2O [cytosol] + Acetaminophen glucuronide [extracellular] -> ADP [cytosol] + H+ [cytosol] + Pi [cytosol] + Acetaminophen glucuronide [cytosol]
   Genes: ABCC3 Closed in the default model.

391. NAPQIhr
   H+ + NADPH + O2 + acetaminophen/paracetamol -> 2 H2O + NADP+ + NAPQI  (endoplasmic reticulum) Closed in the default model.

392. TMACMPhr
   5 H+ + 6 NADPH + O2 + SAM + NAPQI + PAPS -> 5 H2O + 6 NADP+ + SAH + thiomethyl-conjugate-acetaminophen + PAP  (endoplasmic reticulum) Closed in the default model.

393. PAPitr
   PAP [endoplasmic reticulum] -> PAP [cytosol] Closed in the default model.

394. glucuronidation of thiomethyl-acetaminophen conjugate in hepatocytes
   UDP-glucuronate + thiomethyl-conjugate-acetaminophen -> H+ + UDP + glucuronide-thiomethyl-acetaminophen conjugate  (endoplasmic reticulum)
   Evidence: PMID 1026559 Closed in the default model.

395. formation of thiomethyl-sulphoxide-conjugate of acetaminophen in hepatocytes
   H+ + NADPH + O2 + thiomethyl-conjugate-acetaminophen -> H2O + NADP+ + thiomethyl-sulphoxide-conjugate-acetaminophen  (endoplasmic reticulum)
   Evidence: PMID 11215692 Closed in the default model.

396. glucuronidation of thiomethyl-sulphoxide-conjugate of acetaminophen in hepatocytes
   UDP-glucuronate + thiomethyl-sulphoxide-conjugate-acetaminophen -> H+ + UDP + thiomethyl-sulphoxide-acetaminophen-glucuronide  (endoplasmic reticulum)
   Evidence: PMID 1026559 Closed in the default model.

397. THSACMPitr
   thiomethyl-sulphoxide-conjugate-acetaminophen [endoplasmic reticulum] -> thiomethyl-sulphoxide-conjugate-acetaminophen [cytosol] Closed in the default model.

398. TMACMPitr
   thiomethyl-conjugate-acetaminophen [endoplasmic reticulum] -> thiomethyl-conjugate-acetaminophen [cytosol] Closed in the default model.

399. uptake of acetaminophen by the hepatocytes
   ATP [cytosol] + H2O [cytosol] + acetaminophen/paracetamol [extracellular] -> ADP [cytosol] + H+ [cytosol] + Pi [cytosol] + acetaminophen/paracetamol [cytosol]
   Genes: ABCC3 Closed in the default model.

400. uptake of acetaminophen-glutathione-conjugate into the enterocytes
   acetaminophen-glutathione-conjugate [extracellular] -> acetaminophen-glutathione-conjugate [cytosol]
   Evidence: PMID 533560 Closed in the default model.

401. efflux of acetaminophen-glutathione-conjugate from enterocytes into portal blood
   ATP [cytosol] + H2O [cytosol] + acetaminophen-glutathione-conjugate [cytosol] -> ADP [cytosol] + H+ [cytosol] + Pi [cytosol] + acetaminophen-glutathione-conjugate [extracellular]
   Genes: ABCC3 Closed in the default model.

402. uptake of acetaminophen-glutathione-conjugate by the hepatocytes
   ATP [cytosol] + H2O [cytosol] + acetaminophen-glutathione-conjugate [extracellular] -> ADP [cytosol] + H+ [cytosol] + Pi [cytosol] + acetaminophen-glutathione-conjugate [cytosol]
   Genes: ABCC3 Closed in the default model.

403. ACMPGLUTitr
   acetaminophen-glutathione-conjugate [cytosol] -> acetaminophen-glutathione-conjugate [endoplasmic reticulum] Closed in the default model.

404. ACMPGLUTTRsc
   acetaminophen-glutathione-conjugate -> glutamate + cysteine-conjugate-acetaminophen + glycine  (endoplasmic reticulum) Closed in the default model.

405. GLYitr
   glycine [endoplasmic reticulum] -> glycine [cytosol] Closed in the default model.

406. CYSACMPitr
   cysteine-conjugate-acetaminophen [endoplasmic reticulum] -> cysteine-conjugate-acetaminophen [cytosol] Closed in the default model.

407. acetylation of cysteine-conjugate-acetaminophen in hepatocytes
   acetyl-CoA + cysteine-conjugate-acetaminophen -> CoA + H+ + acetaminophen-mercapturate-conjugate/N-acetyl-cysteine-acetaminophen  (cytosol)
   Evidence: PMID 11215692 Closed in the default model.

408. efflux of acetaminophen-mercapturate-conjugate from enterocytes into portal blood
   ATP [cytosol] + H2O [cytosol] + acetaminophen-mercapturate-conjugate/N-acetyl-cysteine-acetaminophen [cytosol] -> ADP [cytosol] + H+ [cytosol] + Pi [cytosol] + acetaminophen-mercapturate-conjugate/N-acetyl-cysteine-acetaminophen [extracellular]
   Genes: ABCC3 Closed in the default model.

409. uptake of acetaminophen-mercapturate-conjugate by the hepatocytes
   ATP [cytosol] + H2O [cytosol] + acetaminophen-mercapturate-conjugate/N-acetyl-cysteine-acetaminophen [extracellular] -> ADP [cytosol] + H+ [cytosol] + Pi [cytosol] + acetaminophen-mercapturate-conjugate/N-acetyl-cysteine-acetaminophen [cytosol]
   Genes: ABCC3 Closed in the default model.

410. efflux of cysteine-conjugate-acetaminophen into hepatic vein
   ATP [cytosol] + H2O [cytosol] + cysteine-conjugate-acetaminophen [cytosol] -> ADP [cytosol] + H+ [cytosol] + Pi [cytosol] + cysteine-conjugate-acetaminophen [extracellular]
   Evidence: PMID 1026559, 11215692 Closed in the default model.

411. alternative pathway for formation of AM19 from AM1 in hepatocytes, EC 1.14.13.-, 1.14.14.1
   H+ + NADPH + O2 + AM1 (cyclosporine) -> H2O + NADP+ + AM19 (cyclosporine)  (endoplasmic reticulum)
   Genes: CYP3A5 or CYP3A4
   Evidence: PMID 8595701 Closed in the default model.

412. AM19CSitr
   AM19 (cyclosporine) [endoplasmic reticulum] -> AM19 (cyclosporine) [cytosol] Closed in the default model.

413. efflux of AM19-cyclosporine into bile
   ATP [cytosol] + H2O [cytosol] + AM19 (cyclosporine) [cytosol] -> ADP [cytosol] + H+ [cytosol] + Pi [cytosol] + AM19 (cyclosporine) [extracellular]
   Evidence: PMID 8361996, 8595701, 3276417, 1788988 Closed in the default model.

414. efflux of AM19-cyclosporine into hepatic vein
   AM19 (cyclosporine) [cytosol] -> AM19 (cyclosporine) [extracellular]
   Evidence: PMID 8361996, 8595701, 3276417, 1788988 Closed in the default model.

415. oxidation of AM9 to AM19 (cyclosporine) in hepatocytes
   H+ + NADPH + O2 + AM9 (cyclosporine) -> H2O + NADP+ + AM19 (cyclosporine)  (endoplasmic reticulum)
   Evidence: PMID 8361996, 2568911, 10503812 Closed in the default model.

416. demethylation of AM1A to AM1A4N in hepatocytes
   H+ + SAH + AM1A (cyclosporine) -> SAM + AM1A4N (cyclosporine)  (cytosol)
   Evidence: PMID 8361996, 2568911, 10503812 Closed in the default model.

417. efflux of AM1A4N-cyclosporine into bile
   ATP [cytosol] + H2O [cytosol] + AM1A4N (cyclosporine) [cytosol] -> ADP [cytosol] + H+ [cytosol] + Pi [cytosol] + AM1A4N (cyclosporine) [extracellular]
   Evidence: PMID 1788988, 8361996, 8595701, 3276417 Closed in the default model.

418. oxidation of AM1c to AM1Ac in hepatocytes (alternative mechanism)
   O2 + AM1c (cyclosporine) -> H+ + H2O + AM1Ac (cyclosporine)  (endoplasmic reticulum)
   Evidence: PMID 8595701, 8361996 Closed in the default model.

419. formation of AM1A-cyclosporine in hepatocytes
   NADPH + O2 + AM1AL (cyclosporine) -> H2O + NADP+ + AM1A (cyclosporine)  (endoplasmic reticulum)
   Evidence: PMID 8361996, 2568911, 10503812 Closed in the default model.

420. AM1ACSitr
   AM1A (cyclosporine) [endoplasmic reticulum] -> AM1A (cyclosporine) [cytosol] Closed in the default model.

421. efflux of AM1A-cyclosporine into bile
   ATP [cytosol] + H2O [cytosol] + AM1A (cyclosporine) [cytosol] -> ADP [cytosol] + H+ [cytosol] + Pi [cytosol] + AM1A (cyclosporine) [extracellular]
   Evidence: PMID 8361996, 8595701, 3276417, 1788988 Closed in the default model.